AGORA2 Escherichia coli O104 H4 str 11 03943: Transport, periplasmatic (part 2 of 6)
Organism: Escherichia coli O104 H4 str 11 03943
1159 reactions.

180. L-alanyl-L-glutamine transport via ABC system, periplasmatic (ALAGLNabcpp)
   L-alanyl-L-glutamine [periplasm] + ATP [cytosol] + Water [cytosol] => ADP [cytosol] + L-alanyl-L-glutamine [cytosol] + proton [cytosol] + hydrogenphosphate [cytosol]

181. L-alanyl-L-glutamate diffusion extracellular to periplasm (ALAGLUtex)
   L-alanyl-L-glutamate [extracellular space] <=> L-alanyl-L-glutamate [periplasm]

182. L-alanyl-L-glutamate transport via ABC system, periplasmatic (ALAGLUabcpp)
   L-alanyl-L-glutamate [periplasm] + ATP [cytosol] + Water [cytosol] => ADP [cytosol] + L-alanyl-L-glutamate [cytosol] + proton [cytosol] + hydrogenphosphate [cytosol]

183. L-alanylglycine diffusion extracellular to periplasm (ALAGLYtex)
   L-alanylglycine [extracellular space] <=> L-alanylglycine [periplasm]

184. L-alanylglycine transport via ABC system, periplasmatic (ALAGLYabcpp)
   L-alanylglycine [periplasm] + ATP [cytosol] + Water [cytosol] => ADP [cytosol] + L-alanylglycine [cytosol] + proton [cytosol] + hydrogenphosphate [cytosol]

185. L-alanyl-L-histidine diffusion extracellular to periplasm (ALAHIStex)
   L-alanyl-L-histidine [extracellular space] <=> L-alanyl-L-histidine [periplasm]

186. L-alanyl-L-histidine transport via ABC system, periplasmatic (ALAHISabcpp)
   L-alanyl-L-histidine [periplasm] + ATP [cytosol] + Water [cytosol] => ADP [cytosol] + L-alanyl-L-histidine [cytosol] + proton [cytosol] + hydrogenphosphate [cytosol]

187. L-alanyl-L-leucine diffusion extracellular to periplasm (ALALEUtex)
   L-alanyl-L-leucine [extracellular space] <=> L-alanyl-L-leucine [periplasm]

188. L-alanyl-L-leucine transport via ABC system, periplasmatic (ALALEUabcpp)
   L-alanyl-L-leucine [periplasm] + ATP [cytosol] + Water [cytosol] => ADP [cytosol] + L-alanyl-L-leucine [cytosol] + proton [cytosol] + hydrogenphosphate [cytosol]

189. L-alanyl-L-threonine diffusion extracellular to periplasm (ALATHRtex)
   L-alanyl-L-threonine [extracellular space] <=> L-alanyl-L-threonine [periplasm]

190. L-alanyl-L-threonine transport via ABC system, periplasmatic (ALATHRabcpp)
   L-alanyl-L-threonine [periplasm] + ATP [cytosol] + Water [cytosol] => ADP [cytosol] + L-alanyl-L-threonine [cytosol] + proton [cytosol] + hydrogenphosphate [cytosol]

191. D-alanine diffusion extracellular to periplasm (ALA_Dtex)
   D-alanine [extracellular space] <=> D-alanine [periplasm]

192. D-Alanine Transport via Proton Symport, periplasmatic (DALAt2rpp)
   D-alanine [periplasm] + proton [periplasm] <=> D-alanine [cytosol] + proton [cytosol]

193. L-alanine diffusion extracellular to periplasm (ALA_Ltex)
   L-alanine [extracellular space] <=> L-alanine [periplasm]

194. Transport of Alanine via Pat4, periplasmatic (ALAPAT4tepp)
   L-alanine [periplasm] <=> L-alanine [cytosol]

195. L-alanine transport in via proton symport, periplasmatic (ALAt2pp)
   L-alanine [periplasm] + proton [periplasm] => L-alanine [cytosol] + proton [cytosol]

196. Allantoin diffusion extracellular to periplasm (ALLTNtex)
   Allantoin [extracellular space] <=> Allantoin [periplasm]

197. Allatoin transport in via proton symport, periplasmatic (ALLTNt2rpp)
   Allantoin [periplasm] + proton [periplasm] <=> Allantoin [cytosol] + proton [cytosol]

198. 4-Hydroxyalprazolam Glucuronide diffusion extracellular to periplasm (ALPZ_4OH_GLCtex)
   4-Hydroxyalprazolam Glucuronide [extracellular space] <=> 4-Hydroxyalprazolam Glucuronide [periplasm]

199. Glucuronate transport in via proton symport 4-Hydroxyalprazolam Glucuronide, periplasmatic (ALPZ_4OH_GLCt2pp)
   4-Hydroxyalprazolam Glucuronide [periplasm] + proton [periplasm] => 4-Hydroxyalprazolam Glucuronide [cytosol] + proton [cytosol]

200. beta-glucuronidase reaction product export 4-Hydroxyalprazolam, periplasmatic (ALPZ_4OHtepp)
   4-Hydroxyalprazolam [cytosol] => 4-Hydroxyalprazolam [periplasm]

201. 4-Hydroxyalprazolam diffusion extracellular to periplasm (ALPZ_4OHtex)
   4-Hydroxyalprazolam [extracellular space] <=> 4-Hydroxyalprazolam [periplasm]

202. Alpha-Hydroxyalprazolam Glucuronide diffusion extracellular to periplasm (ALPZ_AOH_GLCtex)
   Alpha-Hydroxyalprazolam Glucuronide [extracellular space] <=> Alpha-Hydroxyalprazolam Glucuronide [periplasm]

203. Glucuronate transport in via proton symport Alpha-Hydroxyalprazolam Glucuronide, periplasmatic (ALPZ_AOH_GLCt2pp)
   Alpha-Hydroxyalprazolam Glucuronide [periplasm] + proton [periplasm] => Alpha-Hydroxyalprazolam Glucuronide [cytosol] + proton [cytosol]

204. beta-glucuronidase reaction product export Alpha-Hydroxyalprazolam, periplasmatic (ALPZ_AOHtepp)
   Alpha-Hydroxyalprazolam [cytosol] => Alpha-Hydroxyalprazolam [periplasm]

205. Alpha-Hydroxyalprazolam diffusion extracellular to periplasm (ALPZ_AOHtex)
   Alpha-Hydroxyalprazolam [extracellular space] <=> Alpha-Hydroxyalprazolam [periplasm]

206. Desmethylalfentanil Glucuronide (AM14 Glucuronide) diffusion extracellular to periplasm (AM14_GLCtex)
   Desmethylalfentanil Glucuronide (AM14 Glucuronide) [extracellular space] <=> Desmethylalfentanil Glucuronide (AM14 Glucuronide) [periplasm]

207. Glucuronate transport in via proton symport Desmethylalfentanil Glucuronide (AM14 Glucuronide), periplasmatic (AM14_GLCt2pp)
   Desmethylalfentanil Glucuronide (AM14 Glucuronide) [periplasm] + proton [periplasm] => Desmethylalfentanil Glucuronide (AM14 Glucuronide) [cytosol] + proton [cytosol]

208. beta-glucuronidase reaction product export Desmethylalfentanil (AM14), periplasmatic (AM14tepp)
   Desmethylalfentanil (AM14) [cytosol] => Desmethylalfentanil (AM14) [periplasm]

209. Desmethylalfentanil (AM14) diffusion extracellular to periplasm (AM14tex)
   Desmethylalfentanil (AM14) [extracellular space] <=> Desmethylalfentanil (AM14) [periplasm]

210. beta-glucuronidase reaction product export AM1c (cyclosporine), periplasmatic (AM1CCStepp)
   AM1c (cyclosporine) [cytosol] => AM1c (cyclosporine) [periplasm]

211. AM1c (cyclosporine) diffusion extracellular to periplasm (AM1CCStex)
   AM1c (cyclosporine) [extracellular space] <=> AM1c (cyclosporine) [periplasm]

212. AM1c-glucuronide (cyclosporine) diffusion extracellular to periplasm (AM1CGLCtex)
   AM1c-glucuronide (cyclosporine) [extracellular space] <=> AM1c-glucuronide (cyclosporine) [periplasm]

213. Glucuronate transport in via proton symport AM1c-glucuronide (cyclosporine), periplasmatic (AM1CGLCt2pp)
   AM1c-glucuronide (cyclosporine) [periplasm] + proton [periplasm] => AM1c-glucuronide (cyclosporine) [cytosol] + proton [cytosol]

214. N-(4-Hydroxyphenyl)Propanamide Glucuronide (AM5 Glucuronide) diffusion extracellular to periplasm (AM5_GLCtex)
   N-(4-Hydroxyphenyl)Propanamide Glucuronide (AM5 Glucuronide) [extracellular space] <=> N-(4-Hydroxyphenyl)Propanamide Glucuronide (AM5 Glucuronide) [periplasm]

215. Glucuronate transport in via proton symport N-(4-Hydroxyphenyl)Propanamide Glucuronide (AM5 Glucuronide), periplasmatic (AM5_GLCt2pp)
   N-(4-Hydroxyphenyl)Propanamide Glucuronide (AM5 Glucuronide) [periplasm] + proton [periplasm] => N-(4-Hydroxyphenyl)Propanamide Glucuronide (AM5 Glucuronide) [cytosol] + proton [cytosol]

216. beta-glucuronidase reaction product export N-(4-Hydroxyphenyl)Propanamide (AM5), periplasmatic (AM5tepp)
   N-(4-Hydroxyphenyl)Propanamide (AM5) [cytosol] => N-(4-Hydroxyphenyl)Propanamide (AM5) [periplasm]

217. N-(4-Hydroxyphenyl)Propanamide (AM5) diffusion extracellular to periplasm (AM5tex)
   N-(4-Hydroxyphenyl)Propanamide (AM5) [extracellular space] <=> N-(4-Hydroxyphenyl)Propanamide (AM5) [periplasm]

218. Desmethylnoralfentanil Glucuronide (AM6 Glucuronide) diffusion extracellular to periplasm (AM6_GLCtex)
   Desmethylnoralfentanil Glucuronide (AM6 Glucuronide) [extracellular space] <=> Desmethylnoralfentanil Glucuronide (AM6 Glucuronide) [periplasm]

219. Glucuronate transport in via proton symport Desmethylnoralfentanil Glucuronide (AM6 Glucuronide), periplasmatic (AM6_GLCt2pp)
   Desmethylnoralfentanil Glucuronide (AM6 Glucuronide) [periplasm] + proton [periplasm] => Desmethylnoralfentanil Glucuronide (AM6 Glucuronide) [cytosol] + proton [cytosol]

220. beta-glucuronidase reaction product export Desmethylnoralfentanil (AM6), periplasmatic (AM6tepp)
   Desmethylnoralfentanil (AM6) [cytosol] => Desmethylnoralfentanil (AM6) [periplasm]

221. Desmethylnoralfentanil (AM6) diffusion extracellular to periplasm (AM6tex)
   Desmethylnoralfentanil (AM6) [extracellular space] <=> Desmethylnoralfentanil (AM6) [periplasm]

222. Carboxylamiodarone Glucuronide (M19) diffusion extracellular to periplasm (AMIO_C_GLCtex)
   Carboxylamiodarone Glucuronide (M19) [extracellular space] <=> Carboxylamiodarone Glucuronide (M19) [periplasm]

223. Glucuronate transport in via proton symport Carboxylamiodarone Glucuronide (M19), periplasmatic (AMIO_C_GLCt2pp)
   Carboxylamiodarone Glucuronide (M19) [periplasm] + proton [periplasm] => Carboxylamiodarone Glucuronide (M19) [cytosol] + proton [cytosol]

224. beta-glucuronidase reaction product export Carboxylamiodarone (M12), periplasmatic (AMIO_Ctepp)
   Carboxylamiodarone (M12) [cytosol] => Carboxylamiodarone (M12) [periplasm]

225. Carboxylamiodarone (M12) diffusion extracellular to periplasm (AMIO_Ctex)
   Carboxylamiodarone (M12) [extracellular space] <=> Carboxylamiodarone (M12) [periplasm]

226. Amiodarone Glucuronide (M16) diffusion extracellular to periplasm (AMIO_GLCtex)
   Amiodarone Glucuronide (M16) [extracellular space] <=> Amiodarone Glucuronide (M16) [periplasm]

227. Glucuronate transport in via proton symport Amiodarone Glucuronide (M16), periplasmatic (AMIO_GLCt2pp)
   Amiodarone Glucuronide (M16) [periplasm] + proton [periplasm] => Amiodarone Glucuronide (M16) [cytosol] + proton [cytosol]

228. beta-glucuronidase reaction product export Amiodarone, periplasmatic (AMIOtepp)
   Amiodarone [cytosol] => Amiodarone [periplasm]

229. Amiodarone diffusion extracellular to periplasm (AMIOtex)
   Amiodarone [extracellular space] <=> Amiodarone [periplasm]

230. Amantadine M6 Glucuronide diffusion extracellular to periplasm (AMNTD_M6_GLCtex)
   Amantadine M6 Glucuronide [extracellular space] <=> Amantadine M6 Glucuronide [periplasm]

231. Glucuronate transport in via proton symport Amantadine M6 Glucuronide, periplasmatic (AMNTD_M6_GLCt2pp)
   Amantadine M6 Glucuronide [periplasm] + proton [periplasm] => Amantadine M6 Glucuronide [cytosol] + proton [cytosol]

232. beta-glucuronidase reaction product export Oxidation Product Of M3 M6, periplasmatic (AMNTD_M6tepp)
   Oxidation Product Of M3 M6 [cytosol] => Oxidation Product Of M3 M6 [periplasm]

233. Oxidation Product Of M3 M6 diffusion extracellular to periplasm (AMNTD_M6tex)
   Oxidation Product Of M3 M6 [extracellular space] <=> Oxidation Product Of M3 M6 [periplasm]

234. 4-Aminobenzoylglycine Glucuronide diffusion extracellular to periplasm (AMN_B_GLY_GLCtex)
   4-Aminobenzoylglycine Glucuronide [extracellular space] <=> 4-Aminobenzoylglycine Glucuronide [periplasm]

235. Glucuronate transport in via proton symport 4-Aminobenzoylglycine Glucuronide, periplasmatic (AMN_B_GLY_GLCt2pp)
   4-Aminobenzoylglycine Glucuronide [periplasm] + proton [periplasm] => 4-Aminobenzoylglycine Glucuronide [cytosol] + proton [cytosol]

236. beta-glucuronidase reaction product export 4-Aminobenzoylglycine, periplasmatic (AMN_B_GLYtepp)
   4-Aminobenzoylglycine [cytosol] => 4-Aminobenzoylglycine [periplasm]

237. 4-Aminobenzoylglycine diffusion extracellular to periplasm (AMN_B_GLYtex)
   4-Aminobenzoylglycine [extracellular space] <=> 4-Aminobenzoylglycine [periplasm]

238. 7-Amino Nitrozepam diffusion extracellular to periplasm (ANZPtex)
   7-Amino Nitrozepam [extracellular space] <=> 7-Amino Nitrozepam [periplasm]

239. L-arabinose diffusion extracellular to periplasm (ARAB_Ltex)
   L-arabinose [extracellular space] <=> L-arabinose [periplasm]

240. L-arabinose transport via ABC system, periplasmatic (ARBabcpp), EC 3.6.3.17
   L-arabinose [periplasm] + ATP [cytosol] + Water [cytosol] => ADP [cytosol] + L-arabinose [cytosol] + proton [cytosol] + hydrogenphosphate [cytosol]

241. L-arabinose transport via proton symport, periplasmatic (ARBt2rpp)
   L-arabinose [periplasm] + proton [periplasm] <=> L-arabinose [cytosol] + proton [cytosol]

242. Arbutin diffusion extracellular to periplasm (ARBTtex)
   Arbutin [extracellular space] <=> Arbutin [periplasm]

243. arbutin transport via PEP:Pyr PTS, periplasmatic (ARBTptspp)
   Arbutin [periplasm] + Phosphoenolpyruvate [cytosol] => Arbutin 6-phosphate [cytosol] + Pyruvate [cytosol]

244. L-arginine diffusion extracellular to periplasm (ARG_Ltex)
   L-arginine [extracellular space] <=> L-arginine [periplasm]

245. Y+Lat2 Utilized Transport, periplasmatic (r1667pp)
   L-arginine [periplasm] + Ornithine [cytosol] <=> L-arginine [cytosol] + Ornithine [periplasm]

246. ornithine transport via ABC system, periplasmatic (ORNabcpp), EC 3.6.3.21
   ATP [cytosol] + Water [cytosol] + Ornithine [periplasm] => ADP [cytosol] + proton [cytosol] + Ornithine [cytosol] + hydrogenphosphate [cytosol]

247. putrescine/ornithine antiporter, periplasmatic (PTRCORNt7pp)
   Ornithine [cytosol] + Putrescine [periplasm] <=> Ornithine [periplasm] + Putrescine [cytosol]

248. Ornithine diffusion extracellular to periplasm (ORNtex)
   Ornithine [extracellular space] <=> Ornithine [periplasm]

249. putrescine excretion (cytosol to extracellular), periplasmatic (PTRCtex2pp)
   Putrescine [cytosol] => Putrescine [periplasm]

250. Putrescine-ABC transport, periplasmatic (PTRCabcpp), EC 3.6.3.31
   ATP [cytosol] + Water [cytosol] + Putrescine [periplasm] => ADP [cytosol] + proton [cytosol] + hydrogenphosphate [cytosol] + Putrescine [cytosol]

251. putrescine transport in via proton symport, periplasmatic (PTRCt2pp)
   proton [periplasm] + Putrescine [periplasm] => proton [cytosol] + Putrescine [cytosol]

252. Putrescine diffusion extracellular to periplasm (PTRCtex)
   Putrescine [extracellular space] <=> Putrescine [periplasm]

253. L-asparagine diffusion extracellular to periplasm (ASN_Ltex)
   L-asparagine [extracellular space] <=> L-asparagine [periplasm]

254. L-asparagine reversible transport via proton symport, periplasmatic (ASNt2rpp)
   L-asparagine [periplasm] + proton [periplasm] <=> L-asparagine [cytosol] + proton [cytosol]

255. arsenite diffusion extracellular to periplasm (ASO3tex)
   arsenite [extracellular space] <=> arsenite [periplasm]

256. arsenite transport via diffusion, periplasmatic (ASO3tpp)
   arsenite [periplasm] <=> arsenite [cytosol]

257. arsenate diffusion extracellular to periplasm (ASO4tex)
   arsenate [extracellular space] <=> arsenate [periplasm]

258. Arsenate transport via permease, periplasmatic (ASO4tpp)
   arsenate [periplasm] <=> arsenate [cytosol]

259. L-aspartate diffusion extracellular to periplasm (ASP_Ltex)
   L-aspartate [extracellular space] <=> L-aspartate [periplasm]

260. L-aspartate transport via ABC system, periplasmatic (ASPabcpp), EC 3.6.3.21
   L-aspartate [periplasm] + ATP [cytosol] + Water [cytosol] => ADP [cytosol] + L-aspartate [cytosol] + proton [cytosol] + hydrogenphosphate [cytosol]

261. Aspartate transport via proton symport (2 H) irreversible, periplasmatic (ASPt2_2ipp)
   L-aspartate [periplasm] + 2 proton [periplasm] => L-aspartate [cytosol] + 2 proton [cytosol]

262. L-asparate transport via proton symport (3 H), periplasmatic (ASPt2_3pp)
   L-aspartate [periplasm] + 3 proton [periplasm] => L-aspartate [cytosol] + 3 proton [cytosol]

263. beta-glucuronidase reaction product export atorvastatin-acid, periplasmatic (ATVACIDtepp)
   atorvastatin-acid [cytosol] => atorvastatin-acid [periplasm]

264. atorvastatin-acid diffusion extracellular to periplasm (ATVACIDtex)
   atorvastatin-acid [extracellular space] <=> atorvastatin-acid [periplasm]

265. atorvastatin-acyl-glucuronide / G2 diffusion extracellular to periplasm (ATVACYLGLUCtex)
   atorvastatin-acyl-glucuronide / G2 [extracellular space] <=> atorvastatin-acyl-glucuronide / G2 [periplasm]

266. Glucuronate transport in via proton symport atorvastatin-acyl-glucuronide / G2, periplasmatic (ATVACYLGLUCt2pp)
   atorvastatin-acyl-glucuronide / G2 [periplasm] + proton [periplasm] => atorvastatin-acyl-glucuronide / G2 [cytosol] + proton [cytosol]

267. atorvastatin-ether-glucuronide -G1 diffusion extracellular to periplasm (ATVETHGLUCtex)
   atorvastatin-ether-glucuronide -G1 [extracellular space] <=> atorvastatin-ether-glucuronide -G1 [periplasm]

268. Glucuronate transport in via proton symport atorvastatin-ether-glucuronide -G1, periplasmatic (ATVETHGLUCt2pp)
   atorvastatin-ether-glucuronide -G1 [periplasm] + proton [periplasm] => atorvastatin-ether-glucuronide -G1 [cytosol] + proton [cytosol]

269. atorvastatin-lactone-ether-glucuronide / G3 diffusion extracellular to periplasm (ATVLACGLUCtex)
   atorvastatin-lactone-ether-glucuronide / G3 [extracellular space] <=> atorvastatin-lactone-ether-glucuronide / G3 [periplasm]

270. Glucuronate transport in via proton symport atorvastatin-lactone-ether-glucuronide / G3, periplasmatic (ATVLACGLUCt2pp)
   atorvastatin-lactone-ether-glucuronide / G3 [periplasm] + proton [periplasm] => atorvastatin-lactone-ether-glucuronide / G3 [cytosol] + proton [cytosol]

271. beta-glucuronidase reaction product export atorvastatin-lactone, periplasmatic (ATVLACtepp)
   atorvastatin-lactone [cytosol] => atorvastatin-lactone [periplasm]

272. atorvastatin-lactone diffusion extracellular to periplasm (ATVLACtex)
   atorvastatin-lactone [extracellular space] <=> atorvastatin-lactone [periplasm]

273. Bis-(P-Hydroxy-Phenyl)-Pyridyl-2-Methane Glucuronide diffusion extracellular to periplasm (BHPM_GLCtex)
   Bis-(P-Hydroxy-Phenyl)-Pyridyl-2-Methane Glucuronide [extracellular space] <=> Bis-(P-Hydroxy-Phenyl)-Pyridyl-2-Methane Glucuronide [periplasm]

274. Glucuronate transport in via proton symport Bis-(P-Hydroxy-Phenyl)-Pyridyl-2-Methane Glucuronide, periplasmatic (BHPM_GLCt2pp)
   Bis-(P-Hydroxy-Phenyl)-Pyridyl-2-Methane Glucuronide [periplasm] + proton [periplasm] => Bis-(P-Hydroxy-Phenyl)-Pyridyl-2-Methane Glucuronide [cytosol] + proton [cytosol]

275. beta-glucuronidase reaction product export (Bis-(P-Hydroxyphenyl)-Pyridyl-2-Methane, periplasmatic (BHPMtepp)
   (Bis-(P-Hydroxyphenyl)-Pyridyl-2-Methane [cytosol] => (Bis-(P-Hydroxyphenyl)-Pyridyl-2-Methane [periplasm]

276. (Bis-(P-Hydroxyphenyl)-Pyridyl-2-Methane diffusion extracellular to periplasm (BHPMtex)
   (Bis-(P-Hydroxyphenyl)-Pyridyl-2-Methane [extracellular space] <=> (Bis-(P-Hydroxyphenyl)-Pyridyl-2-Methane [periplasm]

277. beta-glucuronidase reaction product export BILR 355, periplasmatic (BILR_355tepp)
   BILR 355 [cytosol] => BILR 355 [periplasm]

278. BILR 355 diffusion extracellular to periplasm (BILR_355tex)
   BILR 355 [extracellular space] <=> BILR 355 [periplasm]

279. BILR M10 diffusion extracellular to periplasm (BILR_M10tex)
   BILR M10 [extracellular space] <=> BILR M10 [periplasm]

280. Glucuronate transport in via proton symport BILR M10, periplasmatic (BILR_M10t2pp)
   BILR M10 [periplasm] + proton [periplasm] => BILR M10 [cytosol] + proton [cytosol]

281. BILR M12 diffusion extracellular to periplasm (BILR_M12tex)
   BILR M12 [extracellular space] <=> BILR M12 [periplasm]

282. Glucuronate transport in via proton symport BILR M12, periplasmatic (BILR_M12t2pp)
   BILR M12 [periplasm] + proton [periplasm] => BILR M12 [cytosol] + proton [cytosol]

283. beta-glucuronidase reaction product export BILR M14, periplasmatic (BILR_M14tepp)
   BILR M14 [cytosol] => BILR M14 [periplasm]

284. BILR M14 diffusion extracellular to periplasm (BILR_M14tex)
   BILR M14 [extracellular space] <=> BILR M14 [periplasm]

285. BILR M15 diffusion extracellular to periplasm (BILR_M15tex)
   BILR M15 [extracellular space] <=> BILR M15 [periplasm]

286. Glucuronate transport in via proton symport BILR M15, periplasmatic (BILR_M15t2pp)
   BILR M15 [periplasm] + proton [periplasm] => BILR M15 [cytosol] + proton [cytosol]

287. BILR M16 diffusion extracellular to periplasm (BILR_M16tex)
   BILR M16 [extracellular space] <=> BILR M16 [periplasm]

288. Glucuronate transport in via proton symport BILR M16, periplasmatic (BILR_M16t2pp)
   BILR M16 [periplasm] + proton [periplasm] => BILR M16 [cytosol] + proton [cytosol]

289. beta-glucuronidase reaction product export BILR M7, periplasmatic (BILR_M7tepp)
   BILR M7 [cytosol] => BILR M7 [periplasm]

290. BILR M7 diffusion extracellular to periplasm (BILR_M7tex)
   BILR M7 [extracellular space] <=> BILR M7 [periplasm]

291. Bosentan Glucuronide diffusion extracellular to periplasm (BSN_GLCtex)
   Bosentan Glucuronide [extracellular space] <=> Bosentan Glucuronide [periplasm]

292. Glucuronate transport in via proton symport Bosentan Glucuronide, periplasmatic (BSN_GLCt2pp)
   Bosentan Glucuronide [periplasm] + proton [periplasm] => Bosentan Glucuronide [cytosol] + proton [cytosol]

293. beta-glucuronidase reaction product export Bosentan, periplasmatic (BSNtepp)
   Bosentan [cytosol] => Bosentan [periplasm]

294. Bosentan diffusion extracellular to periplasm (BSNtex)
   Bosentan [extracellular space] <=> Bosentan [periplasm]

295. Biotin diffusion extracellular to periplasm (BTNtex)
   Biotin [extracellular space] <=> Biotin [periplasm]

296. Biotin uptake via permease (reversible), periplasmatic (BTNT5rpp)
   Biotin [periplasm] <=> Biotin [cytosol]

297. butanesulfonate diffusion extracellular to periplasm (BUTSO3tex)
   butanesulfonate [extracellular space] <=> butanesulfonate [periplasm]

298. butanesulfonate transport via ABC system, periplasmatic (BUTSO3abcpp)
   ATP [cytosol] + butanesulfonate [periplasm] + Water [cytosol] => ADP [cytosol] + butanesulfonate [cytosol] + proton [cytosol] + hydrogenphosphate [cytosol]

299. Benzamide transport via proton symport, periplasm (BZAMt2rpp)
   Benzamide [periplasm] + proton [periplasm] <=> Benzamide [cytosol] + proton [cytosol]

300. Benzoic Acid Glucuronide diffusion extracellular to periplasm (BZ_GLCtex)
   Benzoic Acid Glucuronide [extracellular space] <=> Benzoic Acid Glucuronide [periplasm]

301. Glucuronate transport in via proton symport Benzoic Acid Glucuronide, periplasmatic (BZ_GLCt2pp)
   Benzoic Acid Glucuronide [periplasm] + proton [periplasm] => Benzoic Acid Glucuronide [cytosol] + proton [cytosol]

302. beta-glucuronidase reaction product export Benzoate, periplasmatic (BZtepp)
   benzoate [cytosol] => benzoate [periplasm]

303. benzoate diffusion extracellular to periplasm (BZtex)
   benzoate [extracellular space] <=> benzoate [periplasm]

304. chenodeoxycholate diffusion extracellular to periplasm (C02528tex)
   chenodeoxycholate [extracellular space] <=> chenodeoxycholate [periplasm]

305. Bile acid transport, chenodeoxycholate, periplasmatic (BIACt2pp)
   chenodeoxycholate [periplasm] + proton [periplasm] <=> chenodeoxycholate [cytosol] + proton [cytosol]

306. calcium(2+) diffusion extracellular to periplasm (CA2tex), EC 3.6.3.8
   calcium(2+) [extracellular space] <=> calcium(2+) [periplasm]

307. Calcium transport via proton antiport, irreversible, periplasmatic (CAt4ipp)
   calcium(2+) [periplasm] + proton [cytosol] => calcium(2+) [cytosol] + proton [periplasm]

308. S-carboxy ibuprofen glucuronide diffusion extracellular to periplasm (CARIBUPGLU_Stex)
   S-carboxy ibuprofen glucuronide [extracellular space] <=> S-carboxy ibuprofen glucuronide [periplasm]

309. Glucuronate transport in via proton symport (in),S-carboxy ibuprofen glucuronide, periplasmatic (CARIBUPGLU_St2pp)
   S-carboxy ibuprofen glucuronide [periplasm] + proton [periplasm] => S-carboxy ibuprofen glucuronide [cytosol] + proton [cytosol]

310. beta-glucuronidase reaction product export,S-carboxy ibuprofen, periplasmatic (CARIBUP_Stepp)
   S-carboxy ibuprofen [cytosol] => S-carboxy ibuprofen [periplasm]

311. S-carboxy ibuprofen diffusion extracellular to periplasm (CARIBUP_Stex)
   S-carboxy ibuprofen [extracellular space] <=> S-carboxy ibuprofen [periplasm]

312. Cob(I)alamin diffusion extracellular to periplasm (CBL1tex)
   Cob(I)alamin [extracellular space] <=> Cob(I)alamin [periplasm]

313. Cob(1)alamin transport via ABC system, periplasmatic (CBL1abcpp), EC 3.6.3.33
   ATP [cytosol] + Cob(I)alamin [periplasm] + Water [cytosol] => ADP [cytosol] + Cob(I)alamin [cytosol] + proton [cytosol] + hydrogenphosphate [cytosol]

314. Cobalamin secretion, periplasmatic (CBl1tepp)
   Cob(I)alamin [cytosol] => Cob(I)alamin [periplasm]

315. Cob(II)alamin diffusion extracellular to periplasm (CBL2tex)
   Cob(II)alamin [extracellular space] <=> Cob(II)alamin [periplasm]

316. Cob(II)alamin transport via ABC system, periplasmatic (CBL2abcpp)
   ATP [cytosol] + Cob(II)alamin [periplasm] + Water [cytosol] => ADP [cytosol] + Cob(II)alamin [cytosol] + proton [cytosol] + hydrogenphosphate [cytosol]

317. Carbamazepine Glucuronide diffusion extracellular to periplasm (CBZ_GLCtex)
   Carbamazepine Glucuronide [extracellular space] <=> Carbamazepine Glucuronide [periplasm]

318. Glucuronate transport in via proton symport Carbamazepine Glucuronide, periplasmatic (CBZ_GLCt2pp)
   Carbamazepine Glucuronide [periplasm] + proton [periplasm] => Carbamazepine Glucuronide [cytosol] + proton [cytosol]

319. beta-glucuronidase reaction product export Carbamazepine, periplasmatic (CBZtepp)
   Carbamazepine [cytosol] => Carbamazepine [periplasm]

320. Carbamazepine diffusion extracellular to periplasm (CBZtex)
   Carbamazepine [extracellular space] <=> Carbamazepine [periplasm]

321. cadmium transport out via ABC system, periplasmatic (CD2abc1pp)
   ATP [cytosol] + Cadmium [cytosol] + Water [cytosol] => ADP [cytosol] + Cadmium [periplasm] + proton [cytosol] + hydrogenphosphate [cytosol]

322. Cadmium diffusion extracellular to periplasm (CD2tex)
   Cadmium [extracellular space] <=> Cadmium [periplasm]

323. CD6168 Glucuronide diffusion extracellular to periplasm (CD6168_GLCtex)
   CD6168 Glucuronide [extracellular space] <=> CD6168 Glucuronide [periplasm]

324. Glucuronate transport in via proton symport CD6168 Glucuronide, periplasmatic (CD6168_GLCt2pp)
   CD6168 Glucuronide [periplasm] + proton [periplasm] => CD6168 Glucuronide [cytosol] + proton [cytosol]

325. beta-glucuronidase reaction product export CD6168, periplasmatic (CD6168tepp)
   CD6168 [cytosol] => CD6168 [periplasm]

326. CD6168 diffusion extracellular to periplasm (CD6168tex)
   CD6168 [extracellular space] <=> CD6168 [periplasm]

327. cellobiose diffusion extracellular to periplasm (CELLBtex)
   cellobiose [extracellular space] <=> cellobiose [periplasm]

328. cellobiose transport via PEPPyr PTS, periplasmatic (CELBptspp)
   cellobiose [periplasm] + Phosphoenolpyruvate [cytosol] => 6-Phospho-beta-D-glucosyl-(1,4)-D-glucose [cytosol] + Pyruvate [cytosol]

329. L-cysteinylglycine diffusion extracellular to periplasm (CGLYtex)
   L-cysteinylglycine [extracellular space] <=> L-cysteinylglycine [periplasm]

330. L-cysteinylglycine transport via ABC system, periplasmatic (CGLYabcpp)
   ATP [cytosol] + L-cysteinylglycine [periplasm] + Water [cytosol] => ADP [cytosol] + L-cysteinylglycine [cytosol] + proton [cytosol] + hydrogenphosphate [cytosol]

331. Chloramphenicol 3-Glucuronide diffusion extracellular to periplasm (CHLPHNCL_GLCtex)
   Chloramphenicol 3-Glucuronide [extracellular space] <=> Chloramphenicol 3-Glucuronide [periplasm]

332. Glucuronate transport in via proton symport Chloramphenicol 3-Glucuronide, periplasmatic (CHLPHNCL_GLCt2pp)
   Chloramphenicol 3-Glucuronide [periplasm] + proton [periplasm] => Chloramphenicol 3-Glucuronide [cytosol] + proton [cytosol]

333. beta-glucuronidase reaction product export Chloramphenicol, periplasmatic (CHLPHNCLtepp)
   Chloramphenicol [cytosol] => Chloramphenicol [periplasm]

334. Chloramphenicol diffusion extracellular to periplasm (CHLPHNCLtex)
   Chloramphenicol [extracellular space] <=> Chloramphenicol [periplasm]

335. Cholate diffusion extracellular to periplasm (CHOLATEtex)
   Cholate [extracellular space] <=> Cholate [periplasm]

336. Bile acid transport, cholate, periplasmatic (BIACt1pp)
   Cholate [periplasm] + proton [periplasm] <=> Cholate [cytosol] + proton [cytosol]

337. Choline diffusion extracellular to periplasm (CHOLtex)
   Choline [extracellular space] <=> Choline [periplasm]

338. choline transport via proton symport, reversible, periplasmatic (CHLt2rpp)
   Choline [periplasm] + proton [periplasm] <=> Choline [cytosol] + proton [cytosol]

339. Citrate diffusion extracellular to periplasm (CITtex)
   Citrate [extracellular space] <=> Citrate [periplasm]

340. Citrate transport via succinate antiport, periplasmatic (CITt7pp)
   Citrate [periplasm] + Succinate [cytosol] <=> Citrate [cytosol] + Succinate [periplasm]

341. succinate transport via proton symport (2 H), periplasmatic (SUCCt2_2pp)
   2 proton [periplasm] + Succinate [periplasm] => 2 proton [cytosol] + Succinate [cytosol]

342. Succinate transport via diffusion, periplasmatic (SUCCtpp)
   Succinate [cytosol] <=> Succinate [periplasm]

343. Succintate transport via proton symport (3 H), periplasmatic (SUCCt2_3pp)
   3 proton [periplasm] + Succinate [periplasm] => 3 proton [cytosol] + Succinate [cytosol]

344. Succinate diffusion extracellular to periplasm (SUCCtex)
   Succinate [extracellular space] <=> Succinate [periplasm]

345. iron (III) dicitrate transport via ABC system, periplasmatic (FEDCabcpp)
   ATP [cytosol] + 2 Citrate [periplasm] + Fe3+ [periplasm] + Water [cytosol] => ADP [cytosol] + 2 Citrate [cytosol] + Fe3+ [cytosol] + proton [cytosol] + hydrogenphosphate [cytosol]

346. Carboxycelecoxib Glucuronide diffusion extracellular to periplasm (CLCXB_C_GLCtex)
   Carboxycelecoxib Glucuronide [extracellular space] <=> Carboxycelecoxib Glucuronide [periplasm]

347. Glucuronate transport in via proton symport Carboxycelecoxib Glucuronide, periplasmatic (CLCXB_C_GLCt2pp)
   Carboxycelecoxib Glucuronide [periplasm] + proton [periplasm] => Carboxycelecoxib Glucuronide [cytosol] + proton [cytosol]

348. beta-glucuronidase reaction product export Carboxycelecoxib, periplasmatic (CLCXB_Ctepp)
   Carboxycelecoxib [cytosol] => Carboxycelecoxib [periplasm]

349. Carboxycelecoxib diffusion extracellular to periplasm (CLCXB_Ctex)
   Carboxycelecoxib [extracellular space] <=> Carboxycelecoxib [periplasm]

350. Celecoxib Glucuronide diffusion extracellular to periplasm (CLCXB_GLCtex)
   Celecoxib Glucuronide [extracellular space] <=> Celecoxib Glucuronide [periplasm]

351. Glucuronate transport in via proton symport Celecoxib Glucuronide, periplasmatic (CLCXB_GLCt2pp)
   Celecoxib Glucuronide [periplasm] + proton [periplasm] => Celecoxib Glucuronide [cytosol] + proton [cytosol]

352. beta-glucuronidase reaction product export Celecoxib, periplasmatic (CLCXBtepp)
   Celecoxib [cytosol] => Celecoxib [periplasm]

353. Celecoxib diffusion extracellular to periplasm (CLCXBtex)
   Celecoxib [extracellular space] <=> Celecoxib [periplasm]

354. beta-glucuronidase reaction product export Clopidogrel Carboxylic Acid, periplasmatic (CLOBI_Ctepp)
   Clopidogrel Carboxylic Acid [cytosol] => Clopidogrel Carboxylic Acid [periplasm]

355. Clopidogrel Carboxylic Acid diffusion extracellular to periplasm (CLOBI_Ctex)
   Clopidogrel Carboxylic Acid [extracellular space] <=> Clopidogrel Carboxylic Acid [periplasm]

356. Clopidogrel Acyl-Beta-D-Glucuronide diffusion extracellular to periplasm (CLOBI_GLCtex)
   Clopidogrel Acyl-Beta-D-Glucuronide [extracellular space] <=> Clopidogrel Acyl-Beta-D-Glucuronide [periplasm]

357. Glucuronate transport in via proton symport Clopidogrel Acyl-Beta-D-Glucuronide, periplasmatic (CLOBI_GLCt2pp)
   Clopidogrel Acyl-Beta-D-Glucuronide [periplasm] + proton [periplasm] => Clopidogrel Acyl-Beta-D-Glucuronide [cytosol] + proton [cytosol]

358. Chloride diffusion extracellular to periplasm (CLtex)
   Chloride [extracellular space] <=> Chloride [periplasm]

359. Major Facilitator(MFS) TCDB:2.A.1.14.6, periplasmatic (r2137pp)
   Chloride [periplasm] <=> Chloride [cytosol]

360. carbon dioxide diffusion extracellular to periplasm (CO2tex)
   Carbon dioxide [extracellular space] <=> Carbon dioxide [periplasm]

361. CO2 Transporter via Diffusion, periplasmatic (CO2tpp)
   Carbon dioxide [periplasm] <=> Carbon dioxide [cytosol]

362. Co2+ diffusion extracellular to periplasm (COBALT2tex)
   Co2+ [extracellular space] <=> Co2+ [periplasm]

363. cobalt transport in/out via permease (no H+), periplasmatic (COBALTt5pp)
   Co2+ [cytosol] <=> Co2+ [periplasm]

364. L-Carnitine diffusion extracellular to periplasm (CRNtex)
   L-Carnitine [extracellular space] <=> L-Carnitine [periplasm]

365. Carnitine/butyrobetaine antiporter, periplasmatic (CRNt7pp)
   L-Carnitine [periplasm] + gamma-butyrobetaine [cytosol] <=> L-Carnitine [cytosol] + gamma-butyrobetaine [periplasm]

366. gamma-butyrobetaine diffusion extracellular to periplasm (GBBTNtex)
   gamma-butyrobetaine [extracellular space] <=> gamma-butyrobetaine [periplasm]

367. beta-glucuronidase reaction product export cerivastatin-M1, periplasmatic (CRVSM1tepp)
   cerivastatin-M1 [cytosol] => cerivastatin-M1 [periplasm]

368. cerivastatin-M1 diffusion extracellular to periplasm (CRVSM1tex)
   cerivastatin-M1 [extracellular space] <=> cerivastatin-M1 [periplasm]

369. beta-glucuronidase reaction product export cerivastatin-M23, periplasmatic (CRVSM23tepp)
   cerivastatin-M23 [cytosol] => cerivastatin-M23 [periplasm]

370. cerivastatin-M23 diffusion extracellular to periplasm (CRVSM23tex)
   cerivastatin-M23 [extracellular space] <=> cerivastatin-M23 [periplasm]

371. cytosine diffusion extracellular to periplasm (CSNtex)
   cytosine [extracellular space] <=> cytosine [periplasm]

372. cytosine transport in via proton symport, periplasmatic (CSNt2pp)
   cytosine [periplasm] + proton [periplasm] => cytosine [cytosol] + proton [cytosol]

373. crotonobetaine diffusion extracellular to periplasm (CTBTtex)
   crotonobetaine [extracellular space] <=> crotonobetaine [periplasm]

374. Crotonobetaine transport, periplasmatic (CTBTtpp)
   crotonobetaine [cytosol] => crotonobetaine [periplasm]

375. Cu2+ diffusion extracellular to periplasm (CU2tex)
   Cu2+ [extracellular space] <=> Cu2+ [periplasm]

376. Copper transport via ABC system, periplasmatic (Cuabcpp)
   ATP [cytosol] + Cu2+ [periplasm] + Water [cytosol] => ADP [cytosol] + Cu2+ [cytosol] + proton [cytosol] + hydrogenphosphate [cytosol]

377. Copper export via ATPase, periplasmatic (Cut1pp)
   ATP [cytosol] + Cu2+ [cytosol] + Water [cytosol] => ADP [cytosol] + Cu2+ [periplasm] + proton [cytosol] + hydrogenphosphate [cytosol]

378. cerivastatin-M1-glucuronide diffusion extracellular to periplasm (CVM1GLUCtex)
   cerivastatin-M1-glucuronide [extracellular space] <=> cerivastatin-M1-glucuronide [periplasm]